Path2Models BMID000000142637: genome-scale metabolic model of Streptomyces sp. PAMC26508
Generated automatically from KEGG and MetaCyc with the SuBliMinaL Toolbox for the Path2Models project (PMID 24180668). The file also holds 1140 placeholder transport steps without genes, one for each metabolite, which are not listed.

The model has 1097 reactions, 2223 metabolites and 829 genes. Metabolites by compartment: intracellular 1096, extracellular 1094, biomass 33.
The model assigns no subsystems; reactions are grouped by the KEGG pathway of their KEGG reaction, so a group may be only a fragment of its pathway. Arrows are two-way because the pipeline did not curate directions.

Subsystems (reactions, genes):
- Purine metabolism: 93, 86
- Pyrimidine metabolism: 69, 49
- Porphyrin and chlorophyll metabolism: 47, 36
- Glycolysis / Gluconeogenesis: 42, 67
- Amino sugar and nucleotide sugar metabolism: 42, 50
- Arginine and proline metabolism: 41, 47
- Fatty acid biosynthesis: 37, 24
- Carbon fixation pathways in prokaryotes: 33, 83
- Methane metabolism: 32, 59
- Pyruvate metabolism: 32, 62
- Glycine, serine and threonine metabolism: 32, 51
- Alanine, aspartate and glutamate metabolism: 30, 34
- Fatty acid degradation: 28, 23
- Phenylalanine, tyrosine and tryptophan biosynthesis: 28, 20
- Starch and sucrose metabolism: 26, 40
- Cysteine and methionine metabolism: 26, 27
- Citrate cycle (TCA cycle): 25, 46
- Glyoxylate and dicarboxylate metabolism: 24, 46
- Valine, leucine and isoleucine biosynthesis: 24, 19
- Galactose metabolism: 23, 29
- Valine, leucine and isoleucine degradation: 23, 45
- Pentose phosphate pathway: 22, 30
- Aminoacyl-tRNA biosynthesis: 22, 28
- Butanoate metabolism: 21, 51
- Reactions with no subsystem: 20, 61
- Fatty acid elongation: 20, 18
- Pantothenate and CoA biosynthesis: 20, 27
- Carbon fixation in photosynthetic organisms: 19, 28
- Fructose and mannose metabolism: 19, 19
- Propanoate metabolism: 19, 29
- One carbon pool by folate: 19, 15
- Lysine biosynthesis: 19, 26
- Nicotinate and nicotinamide metabolism: 19, 13
- Terpenoid backbone biosynthesis: 18, 21
- Phenylalanine metabolism: 18, 23
- Folate biosynthesis: 17, 15
- Glycerophospholipid metabolism: 16, 24
- Inositol phosphate metabolism: 15, 15
- Nitrogen metabolism: 15, 22
- Glutathione metabolism: 14, 14
- Peptidoglycan biosynthesis: 14, 12
- Biosynthesis of unsaturated fatty acids: 13, 22
- Biotin metabolism: 13, 14
- Tryptophan metabolism: 12, 22
- Ubiquinone and other terpenoid-quinone biosynthesis: 12, 8
- Tyrosine metabolism: 12, 14
- Histidine metabolism: 12, 13
- Riboflavin metabolism: 11, 7
- Carotenoid biosynthesis: 11, 4
- Benzoate degradation: 10, 18
- Aminobenzoate degradation: 10, 13
- Cyanoamino acid metabolism: 10, 14
- Sulfur metabolism: 9, 11
- beta-Alanine metabolism: 9, 13
- Taurine and hypotaurine metabolism: 9, 16
- Thiamine metabolism: 9, 9
- Pentose and glucuronate interconversions: 8, 11
- Lysine degradation: 8, 20
- Selenocompound metabolism: 8, 9
- Vitamin B6 metabolism: 8, 8
- D-Glutamine and D-glutamate metabolism: 7, 13
- Glycerolipid metabolism: 6, 11
- C5-Branched dibasic acid metabolism: 6, 10
- Lipoic acid metabolism: 6, 3
- Ascorbate and aldarate metabolism: 5, 4
- Styrene degradation: 5, 7
- Dioxin degradation: 5, 2
- Streptomycin biosynthesis: 5, 10
- Xylene degradation: 5, 3
- Sesquiterpenoid and triterpenoid biosynthesis: 5, 2
- Synthesis and degradation of ketone bodies: 4, 9
- Caprolactam degradation: 4, 9
- Chloroalkane and chloroalkene degradation: 4, 3
- Nitrotoluene degradation: 4, 3
- Glycosaminoglycan degradation: 4, 5
- Atrazine degradation: 3, 6
- Glucosinolate biosynthesis: 3, 5
- Geraniol degradation: 3, 4
- Butirosin and neomycin biosynthesis: 3, 7
- Arachidonic acid metabolism: 3, 3
- alpha-Linolenic acid metabolism: 3, 2
- Sphingolipid metabolism: 3, 2
- Penicillin and cephalosporin biosynthesis: 2, 4
- Novobiocin biosynthesis: 2, 3
- Isoquinoline alkaloid biosynthesis: 2, 2
- Tropane, piperidine and pyridine alkaloid biosynthesis: 2, 2
- D-Alanine metabolism: 2, 2
- Toluene degradation: 2, 2
- Naphthalene degradation: 2, 2
- Limonene and pinene degradation: 2, 3
- Primary bile acid biosynthesis: 2, 1
- Ether lipid metabolism: 2, 2
- Glycosphingolipid biosynthesis - ganglio series: 2, 3
- Retinol metabolism: 2, 2
- Chlorocyclohexane and chlorobenzene degradation: 1, 1
- Benzoxazinoid biosynthesis: 1, 1
- Tetracycline biosynthesis: 1, 3
- Aflatoxin biosynthesis: 1, 3
- Biosynthesis of type II polyketide products: 1, 2
- Zeatin biosynthesis: 1, 1
- Lipopolysaccharide biosynthesis: 1, 1
- N-Glycan biosynthesis: 1, 1
- Ethylbenzene degradation: 1, 1
- Phenylpropanoid biosynthesis: 1, 6
- Biosynthesis of ansamycins: 1, 6
- Caffeine metabolism: 1, 1

Biomass reaction BIOMASS_REACTION: glycine + L-tyrosine zwitterion + L-aspartate(1-) + L-lysinium(1+) + L-threonine zwitterion + L-isoleucine zwitterion + L-leucine zwitterion + L-valine zwitterion + L-argininium(1+) + L-asparagine zwitterion + glutamate(1-) + L-glutamine zwitterion + L-proline + L-histidine zwitterion + L-alanine zwitterion + L-serine + L-cysteine zwitterion + L-methionine zwitterion + L-phenylalanine + L-tryptophan zwitterion + AMP + GMP(3-) + CMP + UMP(2-) + dAMP + dGMP(2-) + dCMP(2-) + dTMP + glycogen + ATP => ADP + phosphate + biomass